Beta-alanine metabolism in Salmonella enterica subsp enterica serovar Muenchen str 08 1125
Subsystem of AGORA2 Salmonella enterica subsp enterica serovar Muenchen str 08 1125, a genome-scale metabolic model of Salmonella enterica subsp enterica serovar Muenchen str 08 1125, version 2.01. It holds 9 reactions and 16 genes.

- trimethylenediaminium + H2O + O2 => beta-Aminopropion aldehyde + Hydrogen peroxide + Ammonium in the cytosol. 1, 3-Diaminopropane:Oxygen Oxidoreductase (Deaminating), encoded by WP_001094307.1. MetaNetX MNXR94687.
- beta-Aminopropion aldehyde + H2O + NAD+ => beta-alanine + 2 H+ + NADH in the cytosol. Beta-Aminopropion Aldehyde:NAD+ Oxidoreductase, encoded by WP_000183985.1 or L098_RS24855 or WP_000153505.1. MetaNetX MNXR95891.
- Anserine + H2O <=> 3-Methylhistidine + beta-alanine in the cytosol. beta-Alanyl-N(pai)-methyl-L-histidine hydrolase, encoded by WP_000444529.1.
- beta-Alanopine + H2O + NAD+ <=> beta-alanine + H+ + NADH + Pyruvate in the cytosol. N-(D-1-carboxyethyl)-beta-alanine:NAD+ oxidoreductase(beta-alanine-forming), encoded by WP_000624379.1 or L098_RS23300.
- H2O + N-Acetyl-beta-alanine <=> Acetate + beta-alanine in the cytosol. N-Acetyl-beta-alanine amidohydrolase, encoded by L098_RS19300 or WP_000271186.1.
- 4-Aminobutanal + H2O + NAD+ => 4-Aminobutanoate + 2 H+ + NADH in the cytosol. Aminobutyraldehyde Dehydrogenase (EC 1.2.1.-, 1.2.1.19, 1.2.1.3), encoded by (L098_RS24855 or WP_000153505.1 or WP_000183985.1) or L098_RS13640 or (L098_RS06605 or WP_023223052.1 or WP_001289141.1). Rhea 19108; KEGG R02549; MetaNetX MNXR95191.
- 4-Aminobutanal + H2O + NADP+ <=> 4-Aminobutanoate + 2 H+ + NADPH in the cytosol. 4-Aminobutyraldehyde:nad[c]+ oxidoreductase (EC 1.2.1.3), encoded by WP_000183985.1 or WP_000153505.1 or L098_RS24855. MetaNetX MNXR14923.
- L-aspartate + H+ => beta-alanine + CO2 in the cytosol. Aspartate 1-Decarboxylase (EC 4.1.1.11, 4.1.1.15), encoded by 1328334.3.4685.peg. Rhea 19500; KEGG R00489; MetaNetX MNXR96077.
- beta-Alanyl-CoA <=> H+ + Ammonium + acryloyl-CoA(4-) in the cytosol. beta-Alanyl-CoA cmmonia-lyase, encoded by L098_RS01055 or WP_001230054.1.